# Nitrogen cycle - Enterobacter adelaidei
KEGG pathway eax01310
Organism: Enterobacter adelaidei (Prokaryotes > Bacteria > Enterobacteria > Enterobacter)
Genes are placed on KEGG's reference pathway by orthology. The organism may not use every step.
Only part of this genome's gene assignments is listed here.
Class: Pathway map

## Dissimilatory nitrate reduction, nitrate => ammonia (module M00530, complete in this genome)
1) Nitrate => Nitrite. Nitrite + Acceptor + H2O <=> Nitrate + Reduced acceptor (R00798, EC 1.7.99.-). Catalysed by nitrate reductase / nitrite oxidoreductase, alpha subunit: AAHF05_12440; nitrate reductase / nitrite oxidoreductase, beta subunit: narH (AAHF05_12435); nitrate reductase gamma subunit: narI (AAHF05_12425). Alternatively: Nitrate + Hydroquinone <=> Nitrite + Quinone + H2O (R09497, EC 1.7.5.1). Catalysed by nitrate reductase / nitrite oxidoreductase, alpha subunit: AAHF05_12440; nitrate reductase / nitrite oxidoreductase, beta subunit: narH; nitrate reductase gamma subunit: narI.
2) Nitrite => Ammonia. Ammonia + 3 NAD+ + 2 H2O <=> Nitrite + 3 NADH + 3 H+ (R00787, EC 1.7.1.15). Catalysed by nitrite reductase (NADH) large subunit: nirB (AAHF05_20765); nitrite reductase (NADH) small subunit: nirD (AAHF05_20770).

## Modules complete in this genome
Dissimilatory nitrate reduction, nitrate => ammonia (M00530)
